Xenobiotics metabolism in Escherichia coli 180050
Subsystem of AGORA2 Escherichia coli 180050, a genome-scale metabolic model of Escherichia coli 180050, version 2.01. It holds 34 reactions and 39 genes.

reaction | equation | compartment | EC | gene rule | PMID
AMMCL: 2-Aryl-2-methylmalonate carboxy-lyase | 2-Aryl-2-methylmalonate + proton <-> 2-Arylpropionate + Carbon dioxide | cytosol | - | EC180050_RS13635 or WP_001283490.1 | -
APOR: alcophosphamide:NAD+ oxidoreductase | Aldophosphamide + proton + Nicotinamide adenine dinucleotide - reduced <-> Alcophosphamide + Nicotinamide adenine dinucleotide | cytosol | - | EC180050_RS07330 or EC180050_RS08520 or EC180050_RS02260 or EC180050_RS23840 or EC180050_RS26610 or EC180050_RS21745 | -
CBZALDDH: 2-carboxybenzaldehyde dehydrogenase | Water + Nicotinamide adenine dinucleotide + o-Formylbenzoic acid <-> 2 proton + Nicotinamide adenine dinucleotide - reduced + Phthalate | cytosol | - | WP_000799956.1 or WP_001742045.1 or EC180050_RS19395 | -
CHAOR: Cyclohexylamine:oxygen oxidoreductase (deaminating) | Cyclohexylamine + Water + O2 -> Cyclohexanone + Hydrogen peroxide + Ammonium | cytosol | - | EC180050_RS14670 or WP_001737405.1 | -
HCHACHL: (1-Hydroxycyclohexan-1-yl)acetyl-CoA cyclohexanone-lyase | (1-Hydroxycyclohexan-1-yl)acetyl-CoA <-> Acetyl-CoA + Cyclohexanone + proton | cytosol | - | WP_001013499.1 or EC180050_RS02395 | -
CLPOR: cis-3-Chloro-2-propene-1-ol:NAD+ oxidoreductase | cis-3-Chloro-2-propene-1-ol + Nicotinamide adenine dinucleotide <-> cis-3-Chloroallyl aldehyde + proton + Nicotinamide adenine dinucleotide - reduced | cytosol | - | EC180050_RS02260 or EC180050_RS23840 or EC180050_RS08520 or EC180050_RS07330 or EC180050_RS26610 or EC180050_RS21745 | -
DCAMT: Malonyl-CoA:3,4-dichloroaniline N-malonyltransferase | 3,4-Dichloroaniline + Malonyl-CoA <-> N-(3,4-Dichlorophenyl)-malonamate + Coenzyme A | cytosol | - | WP_000187921.1 or EC180050_RS08430 | -
DCMTHCL: Dichloromethane chloride-lyase (chloride-hydrolysing) | Dichloromethane + Water <-> 2 Hydrochloric Acid + formaldehyde | cytosol | - | EC180050_RS21375 or EC180050_RS17480 or WP_000281680.1 | -
FALDOR: formaldehyde:NAD+ oxidoreductase (mycothiol-formylating) | formaldehyde + Mycothiol + Nicotinamide adenine dinucleotide <-> proton + Nicotinamide adenine dinucleotide - reduced + S-Formylmycothiol | cytosol | - | EC180050_RS19395 or WP_001742045.1 or WP_000799956.1 | -
DHFUAH: 5,6-dihydro-5-fluorouracil amidohydrolase | 5,6-Dihydro-5-fluorouracil + Water <-> alpha-Fluoro-beta-ureidopropionic acid + proton | cytosol | - | EC180050_RS16675 or EC180050_RS23245 or EC180050_RS16650 | -
DOFCAH: 5-deoxy-5-fluorocytidine aminohydrolase | 5-Deoxy-5-fluorocytidine + Water + proton <-> 5-Deoxy-5-fluorouridine + Ammonium | cytosol | - | EC180050_RS03260 | -
FDOUPT: ATP:5-fluorodeoxyuridine 5-phosphotransferase | 5-Fluorodeoxyuridine + ATP <-> 5-Fluorodeoxyuridine monophosphate + ADP | cytosol | - | WP_001173676.1 | -
FUDNPT: ATP:5-fluorouridine 5-phosphotransferase | 5-Fluorouridine + ATP <-> 5-Fluorouridine monophosphate + ADP | cytosol | - | WP_000808392.1 or EC180050_RS15820 | -
FUMNPRT: 5-fluorouridine monophosphate:diphosphate phospho-alpha-D-ribosyl-transferase | 5-Fluorouracil + proton + 5-Phospho-alpha-D-ribose 1-diphosphate <-> 5-Fluorouridine monophosphate + Diphosphate | cytosol | - | EC180050_RS13410 or WP_000334220.1 | -
GEMPPT: ATP:guanidinoethyyl-methyl-phosphate phosphotransferase | ATP + Guanidinoethyl methyl phosphate <-> ADP + proton + N-Phosphoguanidinoethyl methyl phosphate | cytosol | - | WP_000529576.1 or EC180050_RS14280 | -
HBZLFCL: 4-Hydroxybenzoylformate carboxy-lyase | 4-Hydroxybenzoylformate + proton <-> 4-Hydroxybenzaldehyde (iJN746) + Carbon dioxide | cytosol | - | EC180050_RS10685 | -
HMR_7038: Trichloroethanol:NAD+ Oxidoreductase | Chloral Hydrate + proton + Nicotinamide adenine dinucleotide - reduced -> Trichloroethanol + Water + Nicotinamide adenine dinucleotide | cytosol | 1.1.1.1 | EC180050_RS08520 or EC180050_RS07330 or EC180050_RS02260 or EC180050_RS23840 or EC180050_RS26610 or EC180050_RS21745 | -
HMSALDOR: 4-Hydroxymethylsalicylaldehyde: NAD+ Oxidoreductase | 2-Hydroxy-4-hydroxymethyl-benzaldehyde + Water + Nicotinamide adenine dinucleotide <-> 4-Hydroxymethylsalicylate + 2 proton + Nicotinamide adenine dinucleotide - reduced | cytosol | - | EC180050_RS19395 or WP_001742045.1 or WP_000799956.1 | -
HNALDOR: 1-Hydroxy-2-naphthaldehyde: NAD+ Oxidoreductase | 1-Hydroxy-2-naphthaldehyde + Water + Nicotinamide adenine dinucleotide <-> 1-Hydroxy-2-naphthoate + 2 proton + Nicotinamide adenine dinucleotide - reduced | cytosol | - | WP_000799956.1 or WP_001742045.1 or EC180050_RS19395 | -
HOCHCCOAH: 2-hydroxy-6-oxocyclohexane-1-carbonyl-CoA hydrolase (decyclizing) | 6-Oxo-2-hydroxycyclohexane-1-carboxyl-CoA + Water <-> 3-Hydroxypimelyl-CoA + proton | cytosol | - | EC180050_RS12610 or EC180050_RS02410 | -
HPTHOOR: 4-hydroxy-5-phenyltetrahydro-1,3-oxazin-2-one:NAD+ oxidoreductase | 4-Hydroxy-5-phenyltetrahydro-1,3-oxazin-2-one + Nicotinamide adenine dinucleotide <-> 5-Phenyl-1,3-oxazinane-2,4-dione + proton + Nicotinamide adenine dinucleotide - reduced | cytosol | - | EC180050_RS23840 or EC180050_RS02260 or EC180050_RS07330 or EC180050_RS08520 or EC180050_RS21745 or EC180050_RS26610 | -
IPBET: 3-Isopropylbut-3-enoyl-CoA thioesterase | 3-Isopropylbut-3-enoyl-CoA + Water <-> 3-Isopropylbut-3-enoic acid + Coenzyme A + 2 proton | cytosol | - | EC180050_RS02410 or EC180050_RS12610 | -
KCHCCOAH: 2-Ketocyclohexane-1-carboxyl-CoA Hydrolase | 2-Oxocyclohexane-1-carbonyl-CoA + Water <-> 2 proton + Pimeloyl-CoA | cytosol | - | EC180050_RS12610 or EC180050_RS02410 | -
MDOCPPT: ATP:5-methyldeoxycytidine-5-phosphate phosphotransferase | ATP + Deoxy-5-methylcytidylate <-> 5-Methyldeoxycytidine diphosphate + ADP | cytosol | - | WP_000224573.1 | -
MSALDOR: 3-Methylsalicylaldehyde: NAD+ Oxidoreductase | Water + 2-Hydroxy-3-methylbenzaldehyde + Nicotinamide adenine dinucleotide <-> 3-Methylsalicylate + 2 proton + Nicotinamide adenine dinucleotide - reduced | cytosol | - | WP_001742045.1 or WP_000799956.1 or EC180050_RS19395 | -
NPTHALDOR: 1-Naphthaldehyde: NAD+ Oxidoreductase | 1-Naphthaldehyde + Water + Nicotinamide adenine dinucleotide <-> alpha-Naphthoic acid + 2 proton + Nicotinamide adenine dinucleotide - reduced | cytosol | - | WP_001742045.1 or WP_000799956.1 or EC180050_RS19395 | -
NPTHLTOR: 2-Naphthaldehyde: NAD+ Oxidoreductase | 2-Naphthaldehyde + Water + Nicotinamide adenine dinucleotide <-> beta-Naphthoic acid + 2 proton + Nicotinamide adenine dinucleotide - reduced | cytosol | - | WP_001742045.1 or WP_000799956.1 or EC180050_RS19395 | -
PCNH: Penicillin hydrolase | Water + Penicillin <-> proton + Penicilloic acid | cytosol | - | EC180050_RS16650 or EC180050_RS16675 or EC180050_RS23245 | -
PENTAMH: Pentanamide amidohydrolase | Water + Pentanamide <-> Valeric Acid + Ammonium | cytosol | - | WP_000912724.1 | -
PNCLNH: Penicillin G Hydrolase | Water + Penicillin G -> Benzylpenicilloic acid + proton | cytosol | - | EC180050_RS16650 or EC180050_RS23245 or EC180050_RS16675 | -
PPDMCOR: 2-phenyl-1,3-propanediol monocarbamate:NAD+ oxidoreductase | 2-Phenyl-1,3-propanediol monocarbamate + Nicotinamide adenine dinucleotide <-> 3-Carbamoyl-2-phenylpropionaldehyde + proton + Nicotinamide adenine dinucleotide - reduced | cytosol | - | EC180050_RS02260 or EC180050_RS23840 or EC180050_RS07330 or EC180050_RS08520 or EC180050_RS26610 or EC180050_RS21745 | -
TCLPOR: trans-3-Chloro-2-propene-1-ol:NAD+ oxidoreductase | Nicotinamide adenine dinucleotide + trans-3-Chloro-2-propene-1-ol <-> proton + Nicotinamide adenine dinucleotide - reduced + trans-3-Chloroallyl aldehyde | cytosol | - | EC180050_RS02260 or EC180050_RS23840 or EC180050_RS07330 or EC180050_RS08520 or EC180050_RS26610 or EC180050_RS21745 | -
TIMNPOR: 6-thioinosine 5-monophosphate:NAD+ oxidoreductase | 6-Thioinosine 5-monophosphate + Water + Nicotinamide adenine dinucleotide <-> 6-Thioxanthine 5-monophosphate + proton + Nicotinamide adenine dinucleotide - reduced | cytosol | - | WP_001299507.1 | -
VMCNPT: ATP:viomycin O-phosphotransferase | ATP + Viomycin <-> ADP + proton + O-Phosphoviomycin | cytosol | - | WP_000002907.1 or EC180050_RS22650 | -